Path2Models BMID000000140449: Tyrosine metabolism
Organism: Salmonella choleraesuis (strain SC-B67)
22 reactions and 25 genes.
The model assigns no subsystems; reactions are grouped by the KEGG pathway of their KEGG reaction, so a group may be only a fragment of its pathway. Arrows are two-way because the pipeline did not curate directions.

1. Succinate-semialdehyde:NADP+ oxidoreductase, EC 1.2.1.16, 1.2.1.79
   2 H(+) + succinate(2-) + NADPH <-> 4-oxobutanoate + H2O + NADP(+)  (intracellular)
   Genes: SC2723 or MetaCyc_GH9O_1777_MONOMER or MetaCyc_GH9O_3459_MONOMER

2. 5-carboxymethyl-2-hydroxymuconic-semialdehyde:NADP+ oxidoreductase, EC 1.1.1.312, 1.2.1.45
   H(+) + H(+) + (3E)-5-oxopent-3-ene-1,2,5-tricarboxylate + NADPH <-> 5-Carboxymethyl-2-hydroxymuconic semialdehyde + H2O + NADP(+)  (intracellular)
   Genes: SC1052

3. 3,4-Dihydroxyphenylacetate:oxygen 2,3-oxidoreductase (decyclizing), EC 1.13.11.15
   H(+) + 5-Carboxymethyl-2-hydroxymuconic semialdehyde <-> dioxygen + (3,4-dihydroxyphenyl)acetate  (intracellular)
   Genes: SC1053

4. 4-hydroxyphenylacetate,NADH:oxygen oxidoreductase (3-hydroxylating), EC 1.14.14.9
   H2O + (3,4-dihydroxyphenyl)acetate + NAD(+) <-> H(+) + NADH(2-) + dioxygen + 4-hydroxyphenylacetate  (intracellular)
   Genes: SC1048 or SC1049

5. Succinate-semialdehyde:NAD+ oxidoreductase, EC 1.2.1.16, 1.2.1.24
   2 H(+) + NADH(2-) + succinate(2-) <-> 4-oxobutanoate + H2O + NAD(+)  (intracellular)
   Genes: SC2723

6. 3,4-dihydroxyphenylethyleneglycol:NAD+ oxidoreductase, EC 1.1.1.1
   3,4-dihydroxyphenylethyleneglycol + NAD(+) <-> H(+) + NADH(2-) + 3,4-dihydroxymandelaldehyde  (intracellular)
   Genes: SC1568 or SC1622 or SC1744 or SC3934 or MetaCyc_GH9O_1491_MONOMER or MetaCyc_GH9O_1728_MONOMER or MetaCyc_GH9O_2684_MONOMER

7. 3-Hydroxyphenylacetate,NADH:oxygen oxidoreductase (3-hydroxylating), EC 1.14.14.9
   H2O + (3,4-dihydroxyphenyl)acetate + NAD(+) <-> H(+) + NADH(2-) + 3-hydroxyphenylacetate + dioxygen  (intracellular)
   Genes: SC1048 or SC1049

8. 5-carboxymethyl-2-hydroxymuconic-semialdehyde:NAD+ oxidoreductase, EC 1.1.1.312, 1.2.1.45, 1.2.1.60
   2 H(+) + NADH(2-) + (3E)-5-oxopent-3-ene-1,2,5-tricarboxylate <-> 5-Carboxymethyl-2-hydroxymuconic semialdehyde + H2O + NAD(+)  (intracellular)
   Genes: SC1052

9. 4-Hydroxyphenylethanol:NAD+ oxidoreductase, EC 1.1.1.1, 1.1.1.90
   H(+) + NADH(2-) + (4-hydroxyphenyl)acetaldehyde <-> 2-(4-hydroxyphenyl)ethanol + NAD(+)  (intracellular)
   Genes: MetaCyc_GH9O_1491_MONOMER or MetaCyc_GH9O_1728_MONOMER or MetaCyc_GH9O_2684_MONOMER

10. Gentisate:oxygen 1,2-oxidoreductase (decyclizing), EC 1.13.11.4
   H(+) + 3-maleylpyruvate <-> dioxygen + 2,5-dihydroxybenzoate  (intracellular)
   Genes: SC2195

11. L-Tyrosine:oxygen oxidoreductase (deaminating), EC 1.4.3.2
   H(+) + H2O + dioxygen + L-tyrosine zwitterion <-> H(+) + NH4(+) + 3-(4-hydroxyphenyl)pyruvate + hydrogen peroxide  (intracellular)
   Genes: SC0955 or SC2083 or SC4127

12. L-tyrosine:2-oxoglutarate aminotransferase, EC 2.6.1.1, 2.6.1.5, 2.6.1.57, 2.6.1.9
   2-oxoglutarate + L-tyrosine zwitterion <-> 3-(4-hydroxyphenyl)pyruvate + L-glutamate  (intracellular)
   Genes: SC0955 or SC2083 or SC4127

13. L-tyrosine:pyruvate aminotransferase, EC 2.6.1.58
   pyruvate + L-tyrosine zwitterion <-> 3-(4-hydroxyphenyl)pyruvate + L-alanine zwitterion  (intracellular)
   Genes: SC0955 or SC2083 or SC4127

14. 4-hydroxy-2-oxo-heptandioate succinate semialdehyde-lyase (pyruvate-forming), EC 4.1.2.-, 4.1.2.n4
   4-oxobutanoate + pyruvate <-> 4-hydroxy-2-ketopimelate  (intracellular)
   Genes: SC1056

15. R04895, EC 4.2.1.-
   2-oxohept-3-enedioate + H2O <-> 4-hydroxy-2-ketopimelate  (intracellular)
   Genes: SC1055

16. R04131, EC 4.2.1.-
   H2O + 2-Oxohept-3-enedioate <-> 4-hydroxy-2-ketopimelate  (intracellular)
   Genes: SC1055

17. 3-Maleylpyruvate cis-trans-isomerase, EC 5.2.1.2, 5.2.1.4
   3-maleylpyruvate <-> 3-fumarylpyruvate  (intracellular)
   Genes: SC2193

18. 3-fumarylpyruvate fumarylhydrolase, EC 3.7.1.-, 3.7.1.20, 3.7.1.5
   H2O + 3-fumarylpyruvate <-> H(+) + pyruvate + fumarate(2-)  (intracellular)
   Genes: SC2194

19. 5-Carboxymethyl-2-hydroxymuconate delta2,delta4-2-oxo,delta3-isomerase, EC 5.3.3.10
   (3E)-5-oxopent-3-ene-1,2,5-tricarboxylate <-> 5-Carboxy-2-oxohept-3-enedioate  (intracellular)
   Genes: SC1054

20. 5-oxopent-3-ene-1,2,5-tricarboxylate carboxy-lyase, EC 4.1.1.68
   H(+) + 5-Carboxy-2-oxohept-3-enedioate <-> CO(2) + 2-oxohept-3-enedioate  (intracellular)
   Genes: SC1051

21. R04134, EC 5.3.3.-
   2-oxohept-3-enedioate <-> 2-Oxohept-3-enedioate  (intracellular)
   Genes: SC1051

22. R03943, EC 2.1.1.-
   H(+) + S-adenosyl-L-homocysteine + Hordenine <-> S-adenosyl-L-methionine + N-methyltyraminium  (intracellular)
   Genes: SC1961